Glycerophospholipid metabolism in Staphylococcus aureus subsp. aureus T0131
Subsystem of 1006543.3 (emmamglass/PATHGENN), a genome-scale metabolic model of Staphylococcus aureus subsp. aureus T0131. It holds 16 reactions and 21 genes.
The model file names no subsystems; reactions are grouped by the subsystem or pathway that their identifiers have in BiGG, VMH, KEGG or MetaCyc, so a group may be only a fragment of its pathway.
Gene identifiers with a prefix, such as sar:SAR0220, appear to be sequence matches in KEGG and can belong to other species.

1. Glycerophosphodiester phosphodiesterase (Glycerophosphoethanolamine) (rxn29959_c), EC 3.1.4.2, 3.1.4.46
   Glycerophosphoethanolamine + H2O -> Glycerol-3-phosphate + Aminoethanol + H+  (cytosol)
   Genes: sar:SAR0220 or bcf:bcf_13095 or sac:SACOL1770 or sau:SA0036 or sut:SAT0131_00991 or sac:SACOL1130

2. Phosphatidylglycerol cholinephosphohydrolase (rxn06079_c), EC 3.1.4.3
   Phosphatidylglycerol + H2O <-> H+ + Glycerol-3-phosphate + 1,2-Diacyl-sn-glycerol  (cytosol)
   Genes: sam:MW1940 or sac:SACOL2003

3. CDPdiacylglycerol:sn-glycerol-3-phosphate 3-phosphatidyltransferase (rxn06045_c), EC 2.7.8.5
   CDP-diacylglycerol + Glycerol-3-phosphate <-> CMP + H+ + Phosphatidylglycerophosphate  (cytosol)
   Genes: sut:SAT0131_01339

4. Phosphatidylglycerophosphate phosphohydrolase (rxn06080_c), EC 3.1.3.27
   Phosphatidylglycerophosphate + H2O <-> Phosphatidylglycerol + Phosphate  (cytosol)
   Genes: pit:PIN17_A0288

5. cardiolipin synthase (rxn07267_c), EC 2.7.8.-
   2 Phosphatidylglycerol <-> Cardiolipin + Glycerol  (cytosol)
   Genes: sac:SACOL1351 or sau:SA1891

6. RXN-6841 (rxn28327_c), EC 1.1.5.3, 1.1.99.5
   FAD + Glycerol-3-phosphate <-> Glycerone-phosphate + FADH2  (cytosol)
   Genes: sau:SA1142

7. 1.1.1.8-RXN (rxn37873_c), EC 1.1.1.94
   NAD + Glycerol-3-phosphate <-> NADH + H+ + Glycerone-phosphate  (cytosol)
   Genes: sam:MW1363

8. Glycerol-3-Phosphate Dehydrogenase (Nad(P)+)-(Nadp) (rxn31786_c), EC 1.1.1.94
   NADP + Glycerol-3-phosphate <-> NADPH + H+ + Glycerone-phosphate  (cytosol)
   Genes: sam:MW1363

9. CTP:sn-glycerol-3-phosphate cytidylyltransferase (rxn00621_c), EC 2.7.7.39
   CTP + Glycerol-3-phosphate <-> CDPglycerol + PPi  (cytosol)
   Genes: sau:SA0597

10. Geranylgeranyl Diphosphate:Sn-Glyceryl Phosphate Geranylgeranyltransferase (rxn11998_c), EC 2.5.1.41
   Geranylgeranyl diphosphate + Glycerol-3-phosphate -> sn-3-O-(Geranylgeranyl)glycerol 1-phosphate + PPi + H+  (cytosol)
   Genes: mez:Mtc_2486

11. Phosphatidylethanolamine Ethanolaminephosphohydrolase (rxn06087_c), EC 3.1.4.3
   H2O + Phosphatidylethanolamine <-> Phosphoethanolamine + H+ + 1,2-Diacyl-sn-glycerol  (cytosol)
   Genes: sam:MW1940 or sac:SACOL2003

12. Phosphatidylethanolamine phosphatidohydrolase (rxn06086_c), EC 3.1.4.4
   H2O + Phosphatidylethanolamine <-> H+ + Aminoethanol + 1,2-diacyl-sn-glycerol 3-phosphate  (cytosol)
   Genes: tbd:Tbd_1474

13. Phosphatidylcholine phosphatidohydrolase (rxn05963_c), EC 3.1.4.4
   Lecithin + H2O <-> H+ + Choline + 1,2-diacyl-sn-glycerol 3-phosphate  (cytosol)
   Genes: tbd:Tbd_1474

14. CTP:phosphatidate cytidyltransferase (rxn06043_c), EC 2.7.7.41
   CTP + 1,2-diacyl-sn-glycerol 3-phosphate <-> PPi + CDP-diacylglycerol  (cytosol)
   Genes: sau:SA1104

15. Sn-Glycero-3-Phosphocholine Glycerophosphohydrolase (rxn33398_c), EC 3.1.4.2, 3.1.4.46
   Glycerophosphocholine + H2O -> Choline + H+ + Glycerol-3-phosphate  (cytosol)
   Genes: sar:SAR0220 or bcf:bcf_13095 or sac:SACOL1770 or sau:SA0036 or sut:SAT0131_00991 or sac:SACOL1130

16. Phsophatidyl-L-serine carboxy-lyase (rxn06090_c), EC 4.1.1.65
   ps_BS + H+ <-> Phosphatidylethanolamine + CO2  (cytosol)
   Genes: lst:LSS_02669 or lbl:LBL_1850 or tth:TT_C0815